De Novo Triacylglycerol Biosynthesis TG(20:1(11Z)/14:0/22:4(7Z,10Z,13Z,16Z)) (PW173223)

Organism: Rattus norvegicus
Category: Metabolic
Propagated by homology from PW023449

Summary
A triglyceride (TG, triacylglycerol, TAG, or triacylglyceride) is an ester derived from glycerol and three fatty acids. Triglycerides are the main constituents of body fat in humans and other animals, as well as vegetable fat. They are also present in the blood to enable the bidirectional transference of adipose fat and blood glucose from the liver, and are a major component of human skin oils. (Wikipedia) De novo biosynthesis of triglycerides is also known as the phosphatidic acid pathway, and it is mainly associated with the liver and adipose tissue. All membrane-localized enzymes are coloured dark green in the image. First, dihydroxyacetone phosphate (or glycerone phosphate) from glycolysis is used by the cytosolic enzyme glycerol-3-phosphate dehydrogenase [NAD(+)] to synthesize sn-glycerol 3-phosphate. Second, the mitochondrial outer membrane enzyme glycerol-3-phosphate acyltransferase esterifies an acyl-group to the sn-1 position of sn-glycerol 3-phosphate to form 1-acyl-sn-glycerol 3-phosphate (lysophosphatidic acid or LPA). The next three steps are localized to the endoplasmic reticulum membrane. The enzyme 1-acyl-sn-glycerol-3-phosphate acyltransferase converts LPA into phosphatidic acid (1,2-diacyl-sn-glycerol 3-phosphate) by esterifying an acyl-group to the sn-2 position of the glycerol backbone. Next, magnesium-dependent phosphatidate phosphatase catalyzes the conversion of phosphatidic acid into diacylglycerol. Last, the enzyme diacylglycerol O-acyltransferase synthesizes triacylglycerol from diacylglycerol and a fatty acyl-CoA.

Reactions among these elements
1. Dihydroxyacetone phosphate + NADH => Glycerol 3-phosphate + NAD; catalysed by Glycerol-3-phosphate dehydrogenase [NAD(+)], cytoplasmic
2. Gondoyl-CoA + Glycerol 3-phosphate => Coenzyme A + LysoPA(20:1(11Z)/0:0); catalysed by Glycerol-3-phosphate acyltransferase (Gpat2)
3. LysoPA(20:1(11Z)/0:0) + Tetradecanoyl-CoA  => Coenzyme A + PA(20:1(11Z)/14:0); catalysed by 1-Acyl-sn-glycerol-3-phosphate acyltransferase
4. PA(20:1(11Z)/14:0) + Water => DG(20:1(11Z)/14:0/0:0) + Phosphate; catalysed by Phosphatidate phosphatase
5. DG(20:1(11Z)/14:0/0:0) + Adrenoyl-CoA => TG(20:1(11Z)/14:0/22:4(7Z,10Z,13Z,16Z)) + Coenzyme A; catalysed by Diacylglycerol O-acyltransferase

Proteins
Glycerol-3-phosphate dehydrogenase [NAD(+)], cytoplasmic (Gpd1, Q5I0F4)

Metabolites
Adrenoyl-CoA; Coenzyme A; DG(20:1(11Z)/14:0/0:0); Dihydroxyacetone phosphate; Glycerol 3-phosphate; Gondoyl-CoA; Hydrogen Ion; LysoPA(20:1(11Z)/0:0); NAD; NADH; PA(20:1(11Z)/14:0); Phosphate; Tetradecanoyl-CoA ; TG(20:1(11Z)/14:0/22:4(7Z,10Z,13Z,16Z)); Water